A KEGG organism pathway
Organism: Hibiscus syriacus (Rose-of-Sharon) (Eukaryotes > Plants > Eudicots > Mallow family)
Derived from the reference map by orthology, which does not show that the pathway is active here.

[Reaction sequence 1]
1) Nitrate => Nitrite. Nitrite + NAD+ + H2O <=> Nitrate + NADH + H+ (R00794, EC 1.7.1.1, 1.7.1.2). Catalysed by nitrate reductase (NAD(P)H): 120139827, 120155842, 120203105. Alternatively: Nitrite + NADP+ + H2O <=> Nitrate + NADPH + H+ (R00796, EC 1.7.1.2, 1.7.1.3). Catalysed by nitrate reductase (NAD(P)H): 120139827, 120155842, 120203105.
2) Nitrite => Ammonia. Ammonia + 2 H2O + 6 Oxidized ferredoxin <=> Nitrite + 6 Reduced ferredoxin + 6 H+ (R00790, EC 1.7.7.1). Catalysed by ferredoxin-nitrite reductase: 120134506.

This pathway is Nitrogen cycle - Hibiscus syriacus (Rose-of-Sharon).
KEGG pathway hsyr01310
Class: Pathway map

[Modules complete in this genome]
* Assimilatory nitrate reduction, nitrate => ammonia (M00531)
